blankName (saracardoso/Metabolic_Models): Eicosanoid metabolism
Organism: Homo sapiens
30 reactions and 32 genes.

- arachidonate + O2 => 12(R)-HPETE in the cytosol. MAR08545 (EC 1.13.11.-), encoded by ALOX12B.
- (13E)-11alpha-hydroxy-9,15-dioxoprost-13-enoate + H+ + NADPH <=> NADP+ + prostaglandin E1 in the cytosol. MAR08546, encoded by DHRS4 or CBR1 or CBR3.
- H2O + leukotriene C4 => glycine + leukotriene F4 in the cytosol. MAR08547, no gene assigned. Closed in the default model.
- H2O + LTD4 <=> glycine + leukotriene E4 in the cytosol. MAR08552, no gene assigned.
- H2O + leukotriene F4 <=> glutamate + leukotriene E4 in the cytosol. MAR08549, no gene assigned.
- GSH + leukotriene A4 => leukotriene C4 in the endoplasmic reticulum. MAR08550 (EC 4.4.1.20), encoded by LTC4S.
- H2O + leukotriene C4 <=> glutamate + LTD4 in the endoplasmic reticulum. MAR08548 (EC 2.3.2.2), encoded by GGT5 or GGT1 or GGTLC2 or GGT7 or GGT2P or GGTLC1 or GGT6.
- arachidonate + H+ + NADPH + O2 => 12-hydroxy-arachidonate + H2O + NADP+ in the endoplasmic reticulum. MAR08554 (EC 1.14.14.1), encoded by CYP2F1.
- arachidonate + H+ + NADPH + O2 => 18-hydroxy-arachidonate + H2O + NADP+ in the endoplasmic reticulum. MAR08555 (EC 1.14.14.1), encoded by CYP4F8.
- arachidonate + H+ + NADPH + O2 => 10-HETE + H2O + NADP+ in the endoplasmic reticulum. MAR08556 (EC 1.14.14.1), encoded by CYP4F12.
- arachidonate + H+ + NADPH + 2 O2 => H2O + NADP+ + prostaglandin H2 in the cytosol. MAR08557 (EC 1.14.99.1), encoded by PTGS2 or PTGS1.
- arachidonate + H+ + NADPH + 2 O2 => H2O + NADP+ + prostaglandin H2 in the endoplasmic reticulum. MAR08558 (EC 1.14.99.1), encoded by PTGS2 or PTGS1. Closed in the default model.
- prostaglandin D2 => prostaglandin H2 in the endoplasmic reticulum. MAR08559 (EC 5.3.99.2), encoded by PTGDS or HPGDS. Closed in the default model.
- prostaglandin E2 => prostaglandin H2 in the endoplasmic reticulum. MAR08560 (EC 5.3.99.3), encoded by PTGES3 or PTGES2 or PTGES. Closed in the default model.
- 20-OH-LTB4 + O2 => 20-COOH-LTB4 + H+ + H2O in the endoplasmic reticulum. MAR08561, no gene assigned. Closed in the default model.
- 20-OH-LTB4 + NADPH + 1.5 O2 => 20-COOH-LTB4 + 2 H2O + NADP+ in the endoplasmic reticulum. Cytochrome P450 Leukotriene B4, no gene assigned. PMID 11160764, 2172735, 3001504. Closed in the default model.
- prostaglandin E2 => H2O + prostaglandin A2 in the mitochondria. RE2078M, no gene assigned. PMID 10200320, 234423. Closed in the default model.
- 6,7-dihydro-5-oxo-12-epi-LTB4 + ATP + CoA <=> 5-oxo-12(R)-hydroxy-eicosa-(8E,10E,14Z)-trienoyl-CoA + AMP + PPi in the mitochondria. Long-Chain-Fatty-Acid- Coenzyme A Ligase (EC 6.2.1.3), encoded by ACSL4 or ACSL3 or ACSL1 or ACSL6 or ACSL5. PMID 9784915.
- 6,7-dihydro-5-oxo-12-epi-LTB4 + ATP + CoA => 5-oxo-12(R)-hydroxy-eicosa-(8E,10E,14Z)-trienoyl-CoA + AMP + PPi in the endoplasmic reticulum. Long-Chain-Fatty-Acid- Coenzyme A Ligase (EC 6.2.1.3), encoded by ACSL4 or ACSL3 or SLC27A2 or ACSL1 or ACSL6 or ACSL5. PMID 9784915. Closed in the default model.
- 6,7-dihydro-5-oxo-12-epi-LTB4 + ATP + CoA <=> 5-oxo-12(R)-hydroxy-eicosa-(8E,10E,14Z)-trienoyl-CoA + AMP + PPi in the peroxisome. Long-Chain-Fatty-Acid- Coenzyme A Ligase (EC 6.2.1.3), encoded by ACSL4 or ACSL3 or SLC27A2 or ACSL1 or ACSL6 or ACSL5. PMID 9784915.
- prostaglandin J2 => delta-12-prostaglandin J2 in the endoplasmic reticulum. RE3421R, no gene assigned. PMID 11786541, 8521498. Closed in the default model.
- 10,11-dihydro-12-epi-LTB4 + H+ + NADPH + O2 => 20-OH-10,11-dihydro-LTB4 + H2O + NADP+ in the cytosol. Leukotriene-B4 20-Monooxygenase (EC 1.14.13.30), no gene assigned. PMID 8244977, 9862787.
- H+ + NADPH + O2 + 10,11-dihydro-12-epi-LTB4 => 20-OH-10,11-dihydro-LTB4 + H2O + NADP+ in the endoplasmic reticulum. Leukotriene-B4 20-Monooxygenase (EC 1.14.13.30), encoded by CYP4F22 or CYP4F2 or CYP4F3. PMID 8244977, 9862787. Closed in the default model.
- 10,11-dihydro-12-epi-LTB4 + ATP + CoA => 10,11-dihydro-LTB4-CoA + AMP + PPi in the mitochondria. Long-Chain-Fatty-Acid- Coenzyme A Ligase (EC 6.2.1.3), encoded by ACSL4 or ACSL3 or ACSL1 or ACSL6 or ACSL5. PMID 9784915. Closed in the default model.
- ATP + CoA + 10,11-dihydro-12-epi-LTB4 => 10,11-dihydro-LTB4-CoA + AMP + PPi in the endoplasmic reticulum. Long-Chain-Fatty-Acid- Coenzyme A Ligase (EC 6.2.1.3), encoded by ACSL4 or ACSL3 or SLC27A2 or ACSL1 or ACSL6 or ACSL5. PMID 9784915. Closed in the default model.
- 10,11-dihydro-12-epi-LTB4 + ATP + CoA => 10,11-dihydro-LTB4-CoA + AMP + PPi in the peroxisome. Long-Chain-Fatty-Acid- Coenzyme A Ligase (EC 6.2.1.3), encoded by ACSL4 or ACSL3 or SLC27A2 or ACSL1 or ACSL6 or ACSL5. PMID 9784915. Closed in the default model.
- 3 arachidonate + 5 H+ + 5 O2- => 3 12-peroxy-(5Z,8Z,10E,14Z)-eicosatetraenoate + 4 H2O in the cytosol. RE3452C, no gene assigned. PMID 2123555.
- 15(S)-HPETE => 15(S)-HEPE + H2O in the cytosol. RE3490C (EC 3.1.2.2), no gene assigned. PMID 11034610. Closed in the default model.
- NAD+ + prostaglandin F2alpha <=> H+ + NADH + 15-Keto-Prostaglandin F2A in the cytosol. Formation of 15-Keto-Prostaglandin F2A (EC 1.1.1.141, 1.1.1.196), encoded by HPGD. PMID 21962087.
- H2O + thromboxane A2 => thromboxane B2 in the cytosol. Formation of Thromboxane B2, no gene assigned. PMID 21962087. Closed in the default model.